AGORA2 Bacteroides nov ERR2221300: Starch and sucrose metabolism
Organism: Bacteroides nov ERR2221300
11 reactions and 10 genes.

reaction | equation | compartment | EC | gene rule | PMID
Amylomaltase (maltotriose) | Maltose + maltotriose => D-glucose + Maltotetraose | cytosol | 2.4.1.25 | ERR2221300.contigs.RAST.CDS.3875 | -
beta-glucosidase (methyl-alpha-D-glucoside) | H2O + alpha-Methyl-D-glucoside <=> D-glucose + methanol | cytosol | 3.2.1.21 | ERR2221300.contigs.RAST.CDS.3487 or ERR2221300.contigs.RAST.CDS.931 | -
beta-glucosidase | H2O + beta-Methylglucoside <=> D-glucose + methanol | cytosol | 3.2.1.21 | ERR2221300.contigs.RAST.CDS.931 or ERR2221300.contigs.RAST.CDS.3487 | -
Amylomaltase (maltotetraose) | Maltose + Maltotetraose => D-glucose + maltopentaose | cytosol | 2.4.1.25 | ERR2221300.contigs.RAST.CDS.3875 | -
Amylomaltase (maltopentaose) | Maltose + maltopentaose => D-glucose + Maltohexaose | cytosol | 2.4.1.25 | ERR2221300.contigs.RAST.CDS.3875 | -
Amylomaltase (maltohexaose) | Maltose + Maltohexaose => D-glucose + maltoheptaose | cytosol | 2.4.1.25 | ERR2221300.contigs.RAST.CDS.3875 | -
1,4-beta-D-Glucan glucohydrolase | cellobiose + H2O => 2 D-glucose | cytosol | 3.2.1.21 | ERR2221300.contigs.RAST.CDS.931 or ERR2221300.contigs.RAST.CDS.3487 | -
beta-fructofuranosidase | H2O + Sucrose 6-phosphate => D-Fructose + D-Glucose 6-phosphate | cytosol | 3.2.1.26 | ERR2221300.contigs.RAST.CDS.1720 | -
glycogen phosphorylase | Glycogen + phosphate => D-Glucose 1-phosphate | cytosol | - | ERR2221300.contigs.RAST.CDS.3127 | -
Alpha-Glucosidase | H2O + Maltose => 2 D-glucose | cytosol | 3.2.1.20 | (ERR2221300.contigs.RAST.CDS.1348 or ERR2221300.contigs.RAST.CDS.2859) or ERR2221300.contigs.RAST.CDS.3811 | -
maltose O-acetyltransferase | Acetyl-CoA + Maltose <=> Acetyl-maltose + CoA | cytosol | 2.3.1.79 | ERR2221300.contigs.RAST.CDS.469 or ERR2221300.contigs.RAST.CDS.1892 | -

Genes: ERR2221300.contigs.RAST.CDS.3875, ERR2221300.contigs.RAST.CDS.931, ERR2221300.contigs.RAST.CDS.3487, ERR2221300.contigs.RAST.CDS.1720, ERR2221300.contigs.RAST.CDS.3127, ERR2221300.contigs.RAST.CDS.1348, ERR2221300.contigs.RAST.CDS.2859, ERR2221300.contigs.RAST.CDS.3811, ERR2221300.contigs.RAST.CDS.469, ERR2221300.contigs.RAST.CDS.1892